Toluene degradation in Pseudanabaena sp. PCC 7367
Subsystem of Path2Models BMID000000142781, a genome-scale metabolic model of Pseudanabaena sp. PCC 7367. It holds 2 reactions and 1 gene.
The model assigns no subsystems; reactions are grouped by the KEGG pathway of their KEGG reaction, so a group may be only a fragment of its pathway. Arrows are two-way because the pipeline did not curate directions.

1. dienelactone hydrolase, EC 3.1.1.45
   H2O + 3-Chloro-2-methyldienelactone <=> H(+) + 3-chloro-2-methyl-maleylacetate  (intracellular)
   Genes: Pse7367_2263

2. dienelactone hydrolase, EC 3.1.1.-, 3.1.1.45
   H2O + 2-chloro-5-methyl-dienelactone <=> H(+) + 2-chloro-5-methyl-maleylacetate  (intracellular)
   Genes: Pse7367_2263